Cardiolipin Biosynthesis CL(i-12:0/a-15:0/21:0/i-21:0) (SMP0415024)

Organism: Mus musculus
Category: Metabolite Pathway / Metabolic

Reactions among these elements:
1. Dihydroxyacetone phosphate + NADH => Glycerol 3-phosphate + NAD; catalysed by Glycerol-3-phosphate dehydrogenase [NAD(+)], cytoplasmic (Gpd1)
2. Isododecanoyl-CoA + Glycerol 3-phosphate => Coenzyme A + LysoPA(i-12:0/0:0); catalysed by Glycerol-3-phosphate acyltransferase
3. LysoPA(i-12:0/0:0) + Anteisopentadecanoyl-CoA => PA(i-12:0/a-15:0) + Coenzyme A; catalysed by 1-Acyl-sn-glycerol-3-phosphate acyltransferase epsilon
4. Cytidine triphosphate + PA(i-12:0/a-15:0) => Pyrophosphate + CDP-DG(i-12:0/a-15:0); catalysed by Phosphatidate cytidylyltransferase 2
5. CDP-DG(i-12:0/a-15:0) + Glycerol 3-phosphate => PGP(i-12:0/a-15:0) + Cytidine monophosphate; catalysed by CDP-diacylglycerol--glycerol-3-phosphate 3-phosphatidyltransferase, mitochondrial

Proteins:
Glycerol-3-phosphate dehydrogenase [NAD(+)], cytoplasmic (Gpd1, P13707); Glycerol-3-phosphate dehydrogenase [NAD(+)], cytoplasmic (Gpd1, Q5DTS5); 1-Acyl-sn-glycerol-3-phosphate acyltransferase epsilon (Agpat5, Q9D1E8); 1-acyl-sn-glycerol-3-phosphate acyltransferase epsilon (Agpat5, Q8CGN6); Phosphatidate cytidylyltransferase 2 (Cds2, Q99L43); Phosphatidate cytidylyltransferase 2 (Cds2, Q6NSU1); CDP-diacylglycerol--glycerol-3-phosphate 3-phosphatidyltransferase, mitochondrial (Pgs1, Q8BHF7); CDP-diacylglycerol--glycerol-3-phosphate 3-phosphatidyltransferase, mitochondrial (Pgs1, Q8R4R7); Phosphatidylglycerophosphatase and protein-tyrosine phosphatase 1 (Ptpmt1, Q66GT5); Phosphatidylglycerophosphatase and protein-tyrosine phosphatase 1 (Ptpmt1, Q9D622); Glycerol-3-phosphate acyltransferase; Cardiolipin synthase

Genes in the diagram:
Gpam, Crls1

Metabolites:
Anteisopentadecanoyl-CoA; CDP-DG(i-12:0/a-15:0); Coenzyme A; Cytidine monophosphate; Cytidine triphosphate; Dihydroxyacetone phosphate; Glycerol 3-phosphate; Hydrogen Ion; Isododecanoyl-CoA; LysoPA(i-12:0/0:0); NAD; NADH; PA(i-12:0/a-15:0); PG(16:0/16:0); PGP(i-12:0/a-15:0); Phosphate; Pyrophosphate; Water

Description:
Cardiolipin (CL) is an important component of the inner mitochondrial membrane where it constitutes about 20% of the total lipid composition. It is essential for the optimal function of numerous enzymes that are involved in mitochondrial energy metabolism (Wikipedia). Cardiolipin biosynthesis occurs mainly in the mitochondria, but there also exists an alternative synthesis route for CDP-diacylglycerol that takes place in the endoplasmic reticulum. This second route may supplement this pathway. All membrane-localized enzymes are coloured dark green in the image. First, dihydroxyacetone phosphate (or glycerone phosphate) from glycolysis is used by the cytosolic enzyme glycerol-3-phosphate dehydrogenase [NAD(+)] to synthesize sn-glycerol 3-phosphate. Second, the mitochondrial outer membrane enzyme glycerol-3-phosphate acyltransferase esterifies an acyl-group to the sn-1 position of sn-glycerol 3-phosphate to form 1-acyl-sn-glycerol 3-phosphate (lysophosphatidic acid or LPA). Third, the enzyme 1-acyl-sn-glycerol-3-phosphate acyltransferase converts LPA into phosphatidic acid (PA or 1,2-diacyl-sn-glycerol 3-phosphate) by esterifying an acyl-group to the sn-2 position of the glycerol backbone. PA is then transferred to the inner mitochondrial membrane to continue cardiolipin synthesis. Fourth, magnesium-dependent phosphatidate cytidylyltransferase catalyzes the conversion of PA into CDP-diacylglycerol. Fifth, CDP-diacylglycerol--glycerol-3-phosphate 3-phosphatidyltransferase synthesizes phosphatidylglycerophosphate (PGP). Sixth, phosphatidylglycerophosphatase and protein-tyrosine phosphatase dephosphorylates PGP to form phosphatidylglycerol (PG). Last, cardiolipin synthase catalyzes the synthesis of cardiolipin by transferring a phosphatidyl group from a second CDP-diacylglycerol to PG. It requires a divalent metal cation cofactor.

References:
PMID 3027100, PMID 3755721, PMID 3015943, PMID 1721057, PMID 16682971, PMID 16141072